Folate biosynthesis - Methylomonas sp. LL1
KEGG pathway mell00790
Organism: Methylomonas sp. LL1 (Prokaryotes > Bacteria > other Gammaproteobacteria > Methylomonas)
Derived from the reference map by orthology, which does not show that the pathway is active here.
Class: Metabolism > Metabolism of cofactors and vitamins

Tetrahydrofolate biosynthesis, GTP => THF (module M00126, complete in this genome):
1. GTP => Formamidopyrimidine nucleoside triphosphate. GTP + H2O <=> Formamidopyrimidine nucleoside triphosphate (R00428, EC 3.5.4.16). Catalysed by GTP cyclohydrolase IA: folE (IVG45_12640); GTP cyclohydrolase IB: IVG45_11270.
2. Formamidopyrimidine nucleoside triphosphate => 2,5-Diaminopyrimidine nucleoside triphosphate. Formamidopyrimidine nucleoside triphosphate + H2O <=> 2,5-Diaminopyrimidine nucleoside triphosphate + Formate (R05046, EC 3.5.4.16). Catalysed by GTP cyclohydrolase IA: folE; GTP cyclohydrolase IB: IVG45_11270.
3. 2,5-Diaminopyrimidine nucleoside triphosphate <=> 2,5-Diamino-6-(5'-triphosphoryl-3',4'-trihydroxy-2'-oxopentyl)-amino-4-oxopyrimidine (R05048, EC 3.5.4.16). Catalysed by GTP cyclohydrolase IA: folE; GTP cyclohydrolase IB: IVG45_11270.
4. 2,5-Diamino-6-(5'-triphosphoryl-3',4'-trihydroxy-2'-oxopentyl)-amino-4-oxopyrimidine => 7,8-Dihydroneopterin 3'-triphosphate. 7,8-Dihydroneopterin 3'-triphosphate + H2O <=> 2,5-Diamino-6-(5'-triphosphoryl-3',4'-trihydroxy-2'-oxopentyl)-amino-4-oxopyrimidine (R04639, EC 3.5.4.16). Catalysed by GTP cyclohydrolase IA: folE; GTP cyclohydrolase IB: IVG45_11270.
5. 7,8-Dihydroneopterin 3'-triphosphate => Dihydroneopterin phosphate. Reaction R04638. No gene is listed for this step.
6. Dihydroneopterin phosphate => 7,8-Dihydroneopterin. Reaction R04621. No gene is listed for this step.
Alternative to steps 5-6: 7,8-Dihydroneopterin 3'-triphosphate => 7,8-Dihydroneopterin. 7,8-Dihydroneopterin 3'-triphosphate + 3 H2O <=> 7,8-Dihydroneopterin + 3 Orthophosphate (R04620, EC 3.1.3.1). Catalysed by alkaline phosphatase D: family.
7. 7,8-Dihydroneopterin => 6-(Hydroxymethyl)-7,8-dihydropterin. 7,8-Dihydroneopterin <=> Glycolaldehyde + 6-(Hydroxymethyl)-7,8-dihydropterin (R03504, EC 4.1.2.25). Catalysed by 7,8-dihydroneopterin aldolase/epimerase/oxygenase: folB (IVG45_20230).
8. 6-(Hydroxymethyl)-7,8-dihydropterin => 6-Hydroxymethyl-7,8-dihydropterin diphosphate. ATP + 6-(Hydroxymethyl)-7,8-dihydropterin <=> AMP + 6-Hydroxymethyl-7,8-dihydropterin diphosphate (R03503, EC 2.7.6.3). Catalysed by 2-amino-4-hydroxy-6-hydroxymethyldihydropteridine diphosphokinase: folK (IVG45_15250), folK (IVG45_20225).
9. From the product of step 7: 6-(Hydroxymethyl)-7,8-dihydropterin => Dihydropteroate. 6-(Hydroxymethyl)-7,8-dihydropterin + 4-Aminobenzoate <=> Dihydropteroate + H2O (R03066, EC 2.5.1.15). Catalysed by dihydropteroate synthase: folP (IVG45_05900).
10. From the product of step 8: 6-Hydroxymethyl-7,8-dihydropterin diphosphate => Dihydropteroate. 6-Hydroxymethyl-7,8-dihydropterin diphosphate + 4-Aminobenzoate <=> Diphosphate + Dihydropteroate (R03067, EC 2.5.1.15). Catalysed by dihydropteroate synthase: folP.
11. Dihydropteroate => Dihydrofolate. ATP + Dihydropteroate + L-Glutamate <=> ADP + Orthophosphate + Dihydrofolate (R02237, EC 6.3.2.12, 6.3.2.17). Catalysed by dihydrofolate synthase / folylpolyglutamate synthase: folC (IVG45_02460).
12. Dihydrofolate <=> Tetrahydrofolate. Tetrahydrofolate + NAD+ <=> Dihydrofolate + NADH + H+ (R00936, EC 1.5.1.3). Catalysed by dihydrofolate reductase: IVG45_19315. Alternatively: Tetrahydrofolate + NADP+ <=> Dihydrofolate + NADPH + H+ (R00939, EC 1.5.1.3). Catalysed by dihydrofolate reductase: IVG45_19315.

PreQ1 biosynthesis, GTP => 7-Aminomethyl-7-deazaguanine (module M00988, complete in this genome):
1. GTP => Formamidopyrimidine nucleoside triphosphate. Reaction R00428 (folE, IVG45_11270), as in step 1 of module M00126.
2. Formamidopyrimidine nucleoside triphosphate => 2,5-Diaminopyrimidine nucleoside triphosphate. Reaction R05046 (folE, IVG45_11270), as in step 2 of module M00126.
3. 2,5-Diaminopyrimidine nucleoside triphosphate => 2,5-Diamino-6-(5'-triphosphoryl-3',4'-trihydroxy-2'-oxopentyl)-amino-4-oxopyrimidine. Reaction R05048 (folE, IVG45_11270), as in step 3 of module M00126.
4. 2,5-Diamino-6-(5'-triphosphoryl-3',4'-trihydroxy-2'-oxopentyl)-amino-4-oxopyrimidine => 7,8-Dihydroneopterin 3'-triphosphate. Reaction R04639 (folE, IVG45_11270), as in step 4 of module M00126.
5. 7,8-Dihydroneopterin 3'-triphosphate => 6-Carboxy-5,6,7,8-tetrahydropterin. 7,8-Dihydroneopterin 3'-triphosphate + H2O <=> 6-Carboxy-5,6,7,8-tetrahydropterin + Acetaldehyde + Triphosphate (R09959, EC 4.1.2.50). Catalysed by 6-pyruvoyltetrahydropterin/6-carboxytetrahydropterin synthase: queD (IVG45_11265), IVG45_13770.
6. 6-Carboxy-5,6,7,8-tetrahydropterin => 7-Carboxy-7-carbaguanine. 6-Carboxy-5,6,7,8-tetrahydropterin <=> 7-Carboxy-7-carbaguanine + Ammonia (R10002, EC 4.3.99.3). Catalysed by 7-carboxy-7-deazaguanine synthase: queE (IVG45_01910).
7. 7-Carboxy-7-carbaguanine => 7-Cyano-7-carbaguanine. 2 ATP + Ammonia + 7-Carboxy-7-carbaguanine <=> 2 AMP + 2 Diphosphate + 7-Cyano-7-carbaguanine (R09978, EC 6.3.4.20). Catalysed by 7-cyano-7-deazaguanine synthase: queC (IVG45_01915).
8. 7-Cyano-7-carbaguanine => 7-Aminomethyl-7-carbaguanine. 7-Aminomethyl-7-carbaguanine + 2 NADP+ <=> 7-Cyano-7-carbaguanine + 2 NADPH + 2 H+ (R07605, EC 1.7.1.13). Catalysed by 7-cyano-7-deazaguanine reductase: queF (IVG45_20595).

Molybdenum cofactor biosynthesis, GTP => molybdenum cofactor (module M00880, complete in this genome):
1. GTP => (8S)-3',8-Cyclo-7,8-dihydroguanosine 5'-triphosphate. GTP + S-Adenosyl-L-methionine + Reduced acceptor <=> (8S)-3',8-Cyclo-7,8-dihydroguanosine 5'-triphosphate + 5'-Deoxyadenosine + L-Methionine + Acceptor (R09394, EC 4.1.99.22). Catalysed by GTP 3',8-cyclase: moaA (IVG45_14680).
2. (8S)-3',8-Cyclo-7,8-dihydroguanosine 5'-triphosphate => Precursor Z. (8S)-3',8-Cyclo-7,8-dihydroguanosine 5'-triphosphate + H2O <=> Precursor Z + Diphosphate (R11372, EC 4.6.1.17). Catalysed by cyclic pyranopterin monophosphate synthase: moaC (IVG45_17455).
3. Precursor Z => Molybdopterin. Precursor Z + 2 Thiocarboxy-[sulfur-carrier protein] <=> Molybdopterin + 2 Sulfur-carrier protein (R09395, EC 2.8.1.12). Catalysed by molybdopterin synthase catalytic subunit: IVG45_17465.
4. Molybdopterin => Adenylated molybdopterin. ATP + Molybdopterin <=> Diphosphate + Adenylated molybdopterin (R09726, EC 2.7.7.75). Catalysed by molybdopterin adenylyltransferase: moaB (IVG45_18270).
5. Adenylated molybdopterin => Molybdoenzyme molybdenum cofactor. Adenylated molybdopterin + Molybdate <=> Molybdoenzyme molybdenum cofactor + AMP + H2O (R09735, EC 2.10.1.1). Catalysed by molybdopterin molybdotransferase: IVG45_05150.

Further reactions:
GTP => 2,5-Diamino-6-(5-phospho-D-ribosylamino)pyrimidin-4(3H)-one. GTP + 4 H2O <=> Formate + 2,5-Diamino-6-(5-phospho-D-ribosylamino)pyrimidin-4(3H)-one + 2 Orthophosphate (R00425, EC 3.5.4.25). Catalysed by GTP cyclohydrolase II: ribA (IVG45_15985); 3,4-dihydroxy 2-butanone 4-phosphate synthase / GTP cyclohydrolase II: ribB (IVG45_02525).
7,8-Dihydroneopterin 3'-triphosphate => 6-Pyruvoyltetrahydropterin. 7,8-Dihydroneopterin 3'-triphosphate <=> 6-Pyruvoyltetrahydropterin + Triphosphate (R04286, EC 4.2.3.12). Catalysed by 6-pyruvoyltetrahydropterin/6-carboxytetrahydropterin synthase: queD, IVG45_13770.
7,8-Dihydroneopterin => 7,8-Dihydroxanthopterin. 7,8-Dihydroneopterin + Oxygen <=> 7,8-Dihydroxanthopterin + Formate + Glycolaldehyde (R11037, EC 1.13.11.81). Catalysed by 7,8-dihydroneopterin aldolase/epimerase/oxygenase: folB.
7,8-Dihydroneopterin <=> 7,8-Dihydromonapterin (R11073, EC 5.1.99.8). Catalysed by 7,8-dihydroneopterin aldolase/epimerase/oxygenase: folB.
Dihydrofolate <=> Folate. Dihydrofolate + NAD+ <=> Folate + NADH + H+ (R02235, EC 1.5.1.3). Catalysed by dihydrofolate reductase: IVG45_19315.
Folate => Tetrahydrofolate. Tetrahydrofolate + 2 NAD+ <=> Folate + 2 NADH + 2 H+ (R00937, EC 1.5.1.3). Catalysed by dihydrofolate reductase: IVG45_19315.
Tetrahydrofolate <=> THF-L-glutamate. ATP + Tetrahydrofolate + L-Glutamate <=> ADP + Orthophosphate + THF-L-glutamate (R00942, EC 6.3.2.17). Catalysed by dihydrofolate synthase / folylpolyglutamate synthase: folC.
Folate => Tetrahydrofolate. Tetrahydrofolate + 2 NADP+ <=> Folate + 2 NADPH + 2 H+ (R00940, EC 1.5.1.3). Catalysed by dihydrofolate reductase: IVG45_19315.
Dihydrofolate <=> Folate. Dihydrofolate + NADP+ <=> Folate + NADPH + H+ (R02236, EC 1.5.1.3). Catalysed by dihydrofolate reductase: IVG45_19315.
4a-Hydroxytetrahydrobiopterin => Dihydrobiopterin. 4a-Hydroxytetrahydrobiopterin <=> Dihydrobiopterin + H2O (R04734, EC 4.2.1.96). Catalysed by 4a-hydroxytetrahydrobiopterin dehydratase: IVG45_17735.
7,8-Dihydrobiopterin => Tetrahydrobiopterin. Tetrahydrobiopterin + NADP+ <=> 7,8-Dihydrobiopterin + NADPH + H+ (R11765, EC 1.5.1.3, 1.5.1.33). Catalysed by dihydrofolate reductase: IVG45_19315; pteridine reductase: IVG45_20220.
Molybdoenzyme molybdenum cofactor => Guanylyl molybdenum cofactor. Molybdoenzyme molybdenum cofactor + GTP <=> Guanylyl molybdenum cofactor + Diphosphate (R11581, EC 2.7.7.77). Catalysed by molybdenum cofactor guanylyltransferase: mobA (IVG45_10060).
Molybdoenzyme molybdenum cofactor => Cytidylyl molybdenum cofactor. Molybdoenzyme molybdenum cofactor + CTP <=> Cytidylyl molybdenum cofactor + Diphosphate (R11582, EC 2.7.7.76). Catalysed by molybdenum cofactor cytidylyltransferase: IVG45_21540.
Chorismate => 4-Amino-4-deoxychorismate. Chorismate + L-Glutamine <=> 4-Amino-4-deoxychorismate + L-Glutamate (R01716, EC 2.6.1.85). Catalysed by para-aminobenzoate synthetase component I: pabB (IVG45_03965).
4-Amino-4-deoxychorismate => 4-Aminobenzoate. 4-Amino-4-deoxychorismate <=> 4-Aminobenzoate + Pyruvate (R05553, EC 4.1.3.38). Catalysed by 4-amino-4-deoxychorismate lyase: pabC (IVG45_22055).
Biopterin => Tetrahydrobiopterin. Tetrahydrobiopterin + 2 NADP+ <=> Biopterin + 2 NADPH + 2 H+ (R01812, EC 1.5.1.33). Catalysed by pteridine reductase: IVG45_20220.
5,6,7,8-Tetrahydromethanopterin => Tetrahydrosarcinapterin. ATP + 5,6,7,8-Tetrahydromethanopterin + L-Glutamate <=> ADP + Orthophosphate + Tetrahydrosarcinapterin (R09594, EC 6.3.2.33). Catalysed by tetrahydromethanopterin:alpha-L-glutamate ligase: IVG45_03935.
7,8-Dihydromethanopterin => 5,6,7,8-Tetrahydromethanopterin. 5,6,7,8-Tetrahydromethanopterin + Acceptor <=> 7,8-Dihydromethanopterin + Reduced acceptor (R10802, EC 1.5.99.15). Catalysed by dihydromethanopterin reductase (acceptor): IVG45_13805.
5-Phospho-alpha-D-ribose 1-diphosphate + 4-Hydroxybenzoate => 4-(beta-D-Ribofuranosyl)phenol 5'-phosphate. 5-Phospho-alpha-D-ribose 1-diphosphate + 4-Hydroxybenzoate <=> 4-(beta-D-Ribofuranosyl)phenol 5'-phosphate + CO2 + Diphosphate (R11102, EC 2.4.2.54). Catalysed by beta-ribofuranosylaminobenzene 5'-phosphate synthase: IVG45_02775.
Biopterin => 7,8-Dihydrobiopterin. 7,8-Dihydrobiopterin + NADP+ <=> Biopterin + NADPH + H+ (R12644, EC 1.5.1.33). Catalysed by pteridine reductase: IVG45_20220.
THF-polyglutamate <=> THF-polyglutamate. ATP + THF-polyglutamate(n) + L-Glutamate <=> ADP + Orthophosphate + THF-polyglutamate(n+1) (R04241, EC 6.3.2.17). Catalysed by dihydrofolate synthase / folylpolyglutamate synthase: folC.

Other genes on the map:
IVG45_21050: alkaline phosphatase
[EC:3.1.3.1]

Modules complete in this genome:
Tetrahydrofolate biosynthesis, GTP => THF (M00126)
Molybdenum cofactor biosynthesis, GTP => molybdenum cofactor (M00880)
PreQ1 biosynthesis, GTP => 7-Aminomethyl-7-deazaguanine (M00988)
